phosphatidylcholine biosynthesis IV in Serinicoccus marinus
Subsystem of Serinicoccus-marinus (paromita98/RECONSTRUCTION-OF-GENOME-SCALE-METABOLIC-MODEL), a genome-scale metabolic model of Serinicoccus marinus. It holds 3 reactions.

reaction | equation | compartment | EC | gene rule | PMID
S-Adenosyl-L-methionine:ethanolamine-phosphate N-methyltransferase | S-Adenosyl-L-methionine + Phosphoethanolamine <-> H+ + S-Adenosyl-homocysteine + N-Methylethanolamine phosphate | cytosol | 2.1.1.103 | - | -
S-Adenosyl-L-methionine:phosphodimethylethanolamine N-methyltransferase | H+ + Phosphocholine + S-Adenosyl-homocysteine -> S-Adenosyl-L-methionine + Phosphodimethylethanolamine | cytosol | 2.1.1.103 | - | -
S-Adenosyl-L-methionine:methylethanolamine phosphate N-methyltransferase | S-Adenosyl-L-methionine + N-Methylethanolamine phosphate -> H+ + S-Adenosyl-homocysteine + Phosphodimethylethanolamine | cytosol | 2.1.1.103 | - | -